A KEGG organism pathway
Organism: Chryseobacterium sp. 6424 (Prokaryotes > Bacteria > Bacteroidota > Chryseobacterium)
Projected from a reference pathway through KEGG orthologs, so not all of it need apply to this organism.

## Reaction sequence 1
(1) Pyruvate + Thiamin diphosphate => 2-(alpha-Hydroxyethyl)thiamine diphosphate. Pyruvate + Thiamin diphosphate <=> 2-(alpha-Hydroxyethyl)thiamine diphosphate + CO2 (R00014, EC 1.2.4.1). Catalysed by pyruvate dehydrogenase E1 component subunit alpha: pdhA (CO230_05240); pyruvate dehydrogenase E1 component subunit beta: CO230_07990.
(2) 2-(alpha-Hydroxyethyl)thiamine diphosphate + Enzyme N6-(lipoyl)lysine <=> [Dihydrolipoyllysine-residue acetyltransferase] S-acetyldihydrolipoyllysine + Thiamin diphosphate (R03270, EC 1.2.4.1). Catalysed by pyruvate dehydrogenase E1 component subunit alpha: pdhA; pyruvate dehydrogenase E1 component subunit beta: CO230_07990.
(3) [Dihydrolipoyllysine-residue acetyltransferase] S-acetyldihydrolipoyllysine <=> Acetyl-CoA + Enzyme N6-(dihydrolipoyl)lysine. Acetyl-CoA + Enzyme N6-(dihydrolipoyl)lysine <=> CoA + [Dihydrolipoyllysine-residue acetyltransferase] S-acetyldihydrolipoyllysine (R02569, EC 2.3.1.12). Catalysed by pyruvate dehydrogenase E2 component (dihydrolipoyllysine-residue acetyltransferase): CO230_05245.
Alternative to steps 1-3: Pyruvate => Acetyl-CoA. Pyruvate + CoA + NAD+ <=> Acetyl-CoA + CO2 + NADH + H+ (R00209, EC 1.2.1.104). Catalysed by pyruvate dehydrogenase E1 component subunit alpha: pdhA; pyruvate dehydrogenase E1 component subunit beta: CO230_07990; dihydrolipoyl dehydrogenase: lpdA (CO230_04405), lpdA (CO230_06695); pyruvate dehydrogenase E2 component (dihydrolipoyllysine-residue acetyltransferase): CO230_05245.
(4) Enzyme N6-(dihydrolipoyl)lysine <=> Enzyme N6-(lipoyl)lysine. Enzyme N6-(dihydrolipoyl)lysine + NAD+ <=> Enzyme N6-(lipoyl)lysine + NADH + H+ (R07618, EC 1.8.1.4). Catalysed by dihydrolipoyl dehydrogenase: lpdA.

## Reaction sequence 2
(1) Phosphoenolpyruvate + CO2 => Oxaloacetate. Orthophosphate + Oxaloacetate <=> H2O + Phosphoenolpyruvate + CO2 (R00345, EC 4.1.1.31). Catalysed by phosphoenolpyruvate carboxylase: CO230_03740.
(2) Oxaloacetate <=> (S)-Malate. (S)-Malate + NAD+ <=> Oxaloacetate + NADH + H+ (R00342, EC 1.1.1.37). Catalysed by malate dehydrogenase: CO230_09340.

## Further reactions
(S)-Malate <=> Pyruvate + CO2. (S)-Malate + NADP+ <=> Pyruvate + CO2 + NADPH + H+ (R00216, EC 1.1.1.40). Catalysed by malate dehydrogenase (oxaloacetate-decarboxylating)(NADP+): CO230_10405.
Phosphoenolpyruvate => Pyruvate. ATP + Pyruvate <=> ADP + Phosphoenolpyruvate (R00200, EC 2.7.1.40). Catalysed by pyruvate kinase: pyk (CO230_10590).
Acetyl-CoA => Acetoacetyl-CoA. 2 Acetyl-CoA <=> CoA + Acetoacetyl-CoA (R00238, EC 2.3.1.9). Catalysed by acetyl-CoA C-acetyltransferase: CO230_06905.
Acetyl-CoA => (S)-Malate. (S)-Malate + CoA <=> Acetyl-CoA + H2O + Glyoxylate (R00472, EC 2.3.3.9). Catalysed by malate synthase: CO230_08115.
Acetyl-CoA => Malonyl-CoA. ATP + Acetyl-CoA + HCO3- <=> ADP + Orthophosphate + Malonyl-CoA (R00742, EC 6.4.1.2). Catalysed by acetyl-CoA carboxylase, biotin carboxylase subunit: accC (CO230_09615); acetyl-CoA carboxylase carboxyl transferase subunit alpha: CO230_09565; acetyl-CoA carboxylase carboxyl transferase subunit beta: accD (CO230_11600); acetyl-CoA carboxylase biotin carboxyl carrier protein: accB (CO230_09620).
Oxaloacetate <=> Phosphoenolpyruvate. ATP + Oxaloacetate <=> ADP + Phosphoenolpyruvate + CO2 (R00341, EC 4.1.1.49). Catalysed by phosphoenolpyruvate carboxykinase (ATP): pckA (CO230_10720).
Phosphoenolpyruvate => Pyruvate. Nucleoside triphosphate + Pyruvate <=> NDP + Phosphoenolpyruvate (R02320, EC 2.7.1.40). Catalysed by pyruvate kinase: pyk.
(S)-Malate <=> Oxaloacetate. (S)-Malate + FAD <=> Oxaloacetate + FADH2 (R01257, EC 1.1.5.4). Catalysed by malate dehydrogenase (quinone): mqo (CO230_04270).
Ethanol <=> Acetaldehyde. Ethanol + NADP+ <=> Acetaldehyde + NADPH + H+ (R00746, EC 1.1.1.2). Catalysed by alcohol dehydrogenase (NADP+): CO230_09825.
Acetaldehyde <=> Acetate. Acetaldehyde + NAD+ + H2O <=> Acetate + NADH + H+ (R00710, EC 1.2.1.3). Catalysed by aldehyde dehydrogenase (NAD+): CO230_07190.
(R)-S-Lactoylglutathione => (R)-Lactate. (R)-S-Lactoylglutathione + H2O <=> Glutathione + (R)-Lactate (R01736, EC 3.1.2.6). Catalysed by hydroxyacylglutathione hydrolase: CO230_00150, CO230_10160.

This pathway is Pyruvate metabolism - Chryseobacterium sp. 6424.
KEGG pathway chrz00620
Class: Metabolism > Carbohydrate metabolism

## Modules complete in this genome
CAM (Crassulacean acid metabolism), dark (M00168)
Pyruvate oxidation, pyruvate => acetyl-CoA (M00307)
